NAD salvage pathway I (PNC VI cycle) in an organism or community that the file does not name
Subsystem of output_orthofinder_from_UTI89 (PaulineGHG/aucomana), a genome-scale metabolic model of an organism or community that the file does not name. It holds 6 reactions and 5 genes.

reaction | equation | compartment | EC | gene rule | PMID
NADPYROPHOSPHAT-RXN: NADH pyrophosphatase | NAD+ + H2O → AMP + β-nicotinamide D-ribonucleotide + 2 H+ | cytosol | - | ECIAI1_4211 | -
NICOTINAMID-RXN: pyrazinamidase/nicotinamidase | nicotinamide + H2O → ammonium + nicotinate | cytosol | - | ECIAI1_1831 | -
NICOTINATEPRIBOSYLTRANS-RXN: nicotinate phosphoribosyltransferase | nicotinate + ATP + 5-phospho-α-D-ribose 1-diphosphate + H2O → β-nicotinate D-ribonucleotide + diphosphate + ADP + phosphate | cytosol | - | ECIAI1_0972 | -
NICONUCADENYLYLTRAN-RXN: nicotinate-nucleotide adenylyltransferase | β-nicotinate D-ribonucleotide + ATP + H+ → nicotinate adenine dinucleotide + diphosphate | cytosol | - | ECIAI1_0623 | -
NAD-SYNTH-GLN-RXN: NH(3)-dependent NAD(+) synthetase | ATP + L-glutamine + nicotinate adenine dinucleotide + H2O → H+ + L-glutamate + AMP + diphosphate + NAD+ | cytosol | - | ECIAI1_1801 | -
NAD-SYNTH-NH3-RXN: NH(3)-dependent NAD(+) synthetase | nicotinate adenine dinucleotide + ammonium + ATP → H+ + AMP + diphosphate + NAD+ | cytosol | - | ECIAI1_1801 | -